One subsystem of Path2Models BMID000000141599, a genome-scale metabolic model of Ailuropoda melanoleuca: 18 reactions and 29 genes.
The model assigns no subsystems; reactions are grouped by the KEGG pathway of their KEGG reaction, so a group may be only a fragment of its pathway. Arrows are two-way because the pipeline did not curate directions.

1. UDP-galactose:N-acetyl-beta-D-glucosaminylglycopeptide beta-1,4-galactosyltransferase, EC 2.4.1.38
   2 UDP + MNXM9272 ⇌ 2 UDP-alpha-D-galactose + MNXM9279  (intracellular)
   Genes: B4GALT2 or B4GALT1 or LOC100479119 or B4GALT3
   KEGG R05989

2. MNXR59989_i, EC 2.4.1.68
   GDP-beta-L-fucose(2-) + MNXM4136 ⇌ GDP(2-) + MNXM9279  (intracellular)
   Genes: FUT8
   KEGG R05988

3. glycosyl transferase family 1 protein, EC 2.4.1.131
   GDP-alpha-D-mannose + MNXM9326 ⇌ GDP(2-) + (alpha-D-Mannosyl)4-beta-D-mannosyl-diacetylchitobiosyldiphosphodolichol  (intracellular)
   Genes: ALG11
   KEGG R06128

4. R06258_c, EC 2.4.1.258
   Dolichyl phosphate + MNXM9262 ⇌ Dolichyl phosphate D-mannose + (alpha-D-Mannosyl)4-beta-D-mannosyl-diacetylchitobiosyldiphosphodolichol  (intracellular)
   Genes: ALG3
   KEGG R06258

5. MNXR36298_i, EC 2.4.1.260
   Dolichyl phosphate + MNXM9273 ⇌ Dolichyl phosphate D-mannose + MNXM9265  (intracellular)
   Genes: ALG12
   KEGG R06260

6. R06261_c, EC 2.4.1.261
   Dolichyl phosphate D-mannose + MNXM9273 ⇌ (alpha-D-Mannosyl)8-beta-D-mannosyl-diacetylchitobiosyldiphosphodolichol + Dolichyl phosphate  (intracellular)
   Genes: ALG9
   KEGG R06261

7. GDPmannose:glycolipid 1,3-alpha-D-mannosyltransferase, EC 2.4.1.132
   GDP(2-) + alpha-D-Mannosyl-beta-D-mannosyl-diacetylchitobiosyldiphosphodolichol ⇌ beta-D-Mannosyldiacetylchitobiosyldiphosphodolichol + GDP-alpha-D-mannose  (intracellular)
   Genes: ALG2
   KEGG R05002, R05973

8. GDPmannose:chitobiosyldiphosphodolichol beta-D-mannosyltransferase, EC 2.4.1.142
   GDP(2-) + beta-D-Mannosyldiacetylchitobiosyldiphosphodolichol ⇌ N,N'-Diacetylchitobiosyldiphosphodolichol + GDP-alpha-D-mannose  (intracellular)
   Genes: ALG1
   KEGG R04502, R05972

9. UDP-N-acetyl-D-glucosamine:N-acetyl-D-glucosaminyl diphosphodolichol N-acetyl-D-glucosaminyltransferase, EC 2.4.1.141
   H(+) + UDP + N,N'-Diacetylchitobiosyldiphosphodolichol ⇌ UDP-N-acetyl-alpha-D-glucosamine(2-) + N-Acetyl-D-glucosaminyldiphosphodolichol  (intracellular)
   Genes: ALG14
   KEGG R04494, R05970

10. MNXR59986_i, EC 2.4.1.143
   UDP + MNXM4136 ⇌ UDP-N-acetyl-alpha-D-glucosamine(2-) + MNXM7900  (intracellular)
   Genes: MGAT2
   KEGG R05985

11. R05984_c, EC 3.2.1.114
   2 H2O + MNXM9313 ⇌ 2 D-mannopyranose + MNXM7900  (intracellular)
   Genes: MAN2A1 or MAN2A2
   KEGG R05984

12. R05982_c, EC 3.2.1.113
   4 H2O + MNXM6479 ⇌ 4 D-mannopyranose + MNXM9328  (intracellular)
   Genes: LOC100467154 or LOC100478118 or MAN1A2 or MAN1C1
   KEGG R05982

13. R05983_c, EC 2.4.1.101
   UDP + MNXM9313 ⇌ UDP-N-acetyl-alpha-D-glucosamine(2-) + MNXM9328  (intracellular)
   Genes: MGAT1
   KEGG R05983

14. MNXR59988_i, EC 2.4.1.145
   UDP + MNXM9270 ⇌ MNXM4136 + UDP-N-acetyl-alpha-D-glucosamine(2-)  (intracellular)
   Genes: MGAT4B or MGAT4A
   KEGG R05987

15. alpha 1,2-mannosyloligosaccharide alpha-D-mannohydrolase, EC 3.2.1.113
   H2O + MNXM6479 ⇌ D-mannopyranose + MNXM7899  (intracellular)
   Genes: LOC100467154 or LOC100478118 or MAN1A2 or MAN1C1
   KEGG R06722

16. GDP-mannose:glycolipid 1,2-alpha-D-mannosyltransferase, EC 2.4.1.131
   GDP-alpha-D-mannose + MNXM9296 ⇌ GDP(2-) + MNXM9326  (intracellular)
   Genes: ALG11
   KEGG R06127

17. GDP-D-mannose:D-Man-alpha-(1->3)-D-Man-beta-(1->4)-D-GlcNAc-beta-(1->4)-D-GlcNAc-diphosphodolichol alpha-6-mannosyltransferase, EC 2.4.1.257
   GDP(2-) + MNXM9296 ⇌ alpha-D-Mannosyl-beta-D-mannosyl-diacetylchitobiosyldiphosphodolichol + GDP-alpha-D-mannose  (intracellular)
   Genes: ALG2
   KEGG R06238

18. R05976_c, EC 2.4.99.18
   Dolichyl diphosphate + MNXM9288 ⇌ Protein asparagine + MNXM9308  (intracellular)
   Genes: STT3A or STT3B or DDOST or DAD1 or TUSC3 or RPN2 or RPN1
   KEGG R05976

Genes: ALG14, ALG12, ALG3, FUT8, B4GALT2, B4GALT1, LOC100479119, B4GALT3, MGAT2, MAN2A1, MAN2A2, LOC100467154, LOC100478118, MAN1A2, MAN1C1, MGAT4B, MGAT4A, ALG11, STT3A, STT3B, DDOST, DAD1, TUSC3, RPN2, RPN1, ALG2, ALG1, ALG9, MGAT1

Subsystem: Various types of N-glycan biosynthesis